One subsystem of AGORA2 Acinetobacter baumannii NIPH 80, a genome-scale metabolic model of Acinetobacter baumannii NIPH 80, version 2.01: 5 reactions and 4 genes.

reaction | equation | compartment | EC | gene rule | PMID
Propanoate:CoA ligase (AMP-forming) irreversible | ATP + H+ + Propionate => Propinol adenylate + Diphosphate | cytosol | - | F913_RS05580 | -
Propinol Adenylate:Coa Ligase (AMP-Forming) Ec:6.2.1.17 Ec:6.2.1.1 | Propinol adenylate + CoA <=> AMP + H+ + Propanoyl-CoA | cytosol | 6.2.1.17 | F913_RS05580 | -
ATP:(R)-Glycerate 3-Phosphotransferase Ec:2.7.1.31 | ATP + D-glycerate => 3-Phospho-D-glycerate + ADP + H+ | cytosol | 2.7.1.31 | F913_RS11275 | -
Isocitrate:NADP+ Oxidoreductase (Decarboxylating) Ec:1.1.1.42 | Isocitrate + NADP+ <=> oxalatosuccinate(3-) + H+ + NADPH | cytosol | 1.1.1.42 | F913_RS11945 or F913_RS11935 | -
Oxalosuccinate:NADP+ Oxidoreductase (Decarboxylating) Ec:1.1.1.42 | oxalatosuccinate(3-) + H+ => 2-Oxoglutarate + CO2 | cytosol | 1.1.1.42 | F913_RS11935 or F913_RS11945 | -

Genes: F913_RS11935, F913_RS11945, F913_RS05580, F913_RS11275

Subsystem: Unassigned